Miscellaneous in Bacillus cereus ATCC 10987
Subsystem of AGORA2 Bacillus cereus ATCC 10987, a genome-scale metabolic model of Bacillus cereus ATCC 10987, version 2.01. It holds 20 reactions and 50 genes.

1. alpha-amino acid:NADP+ oxidoreductase (deaminating) (AAMNAOR)
   alpha-Amino acid + H2O + NADP+ <-> 2-Oxocarboxylate + NADPH + Ammonium  (cytosol)
   Genes: WP_000171362.1 or BCE_RS20305

2. L-amino-aicd:NAD+ oxidoreductase (deaminating) (LAAOR)
   H2O + L-2-Amino acid + NAD+ <-> 2-Oxocarboxylate + NADH + Ammonium  (cytosol)
   Genes: BCE_RS20305 or WP_000171362.1

3. 2-Oxo-acid carboxy-lyase (OACL)
   2-Oxocarboxylate + H+ <-> Aldehyde + CO2  (cytosol)
   Genes: BCE_RS12275

4. primary_alcohol:NAD+ oxidoreductase (POHNADOR)
   Primary alcohol + NAD+ <-> Aldehyde + H+ + NADH  (cytosol)
   Genes: WP_001158504.1 or WP_000645244.1 or BCE_RS21330 or BCE_RS11265 or WP_000903201.1 or WP_000644612.1 or BCE_RS12980 or WP_000437338.1

5. D-Amino acid:pyruvate aminotransferase (PYRAT)
   D-Amino acid + H+ + Pyruvate <-> 2-Oxocarboxylate + D-alanine  (cytosol)
   Genes: WP_000648394.1 or WP_046648867.1

6. ADP:alpha-D-aldose-1-phosphate adenylyltransferase (AAPAT)
   ADP + beta-L-Aldose 1-phosphate <-> ADP-aldose + phosphate  (cytosol)
   Genes: WP_000108790.1

7. Amide hydrolase (AMDH)
   Amide + H2O <-> R total + Ammonium  (cytosol)
   Genes: (WP_000436704.1 or BCE_RS02885 or BCE_RS11415 or WP_001001562.1) or (BCE_RS18190 or BCE_RS12030 or WP_000337584.1 or WP_000285223.1) or (BCE_RS14865 or WP_000844652.1 or BCE_RS13465 or WP_001009748.1 or WP_000768719.1 or BCE_RS15875)

8. cyclic 2,3-diphosphoglycerate synthase (CSDPGS)
   2,3-bisphosphonato-D-glycerate(5-) + ATP + H+ <-> ADP + Cyclic 2,3-bisphospho-D-glycerate + phosphate  (cytosol)
   Genes: BCE_RS00490 or WP_000488396.1

9. 2-Deoxyribonucleoside triphosphate:oxydized-thioredoxin 2-oxidoreductase (DORNTPOR)
   2-Deoxyribonucleoside triphosphate + H2O + Oxidized thioredoxin <-> Ribonucleoside triphosphate + Reduced thioredoxin  (cytosol)
   Genes: WP_000940077.1

10. D-Glyceraldehyde 3-phosphate phosphatase (GLYALDPP)
   L-arginine + Glyceraldehyde 3-phosphate <-> H+ + L-N2-(2-Carboxyethyl)arginine + phosphate  (cytosol)
   Genes: BCE_RS26180 or WP_000413260.1 or WP_000411263.1 or BCE_RS25940

11. Carboxylic Acid Dissociation (H2CO3D), EC 4.2.1.1
   CO2 + H2O <-> H+ + Bicarbonate  (cytosol)
   Genes: BCE_RS23645 or BCE_RS15325 or WP_000838160.1

12. Peptidylproline Cis-Trans-Isomerase (HMR_9492), EC 5.2.1.8
   Peptidylproline-(Omega=0) <-> Peptidylproline-(Omega=180)  (cytosol)
   Genes: WP_001214226.1 or WP_000727491.1 or WP_000710073.1

13. S-Adenosyl-L-Methionine:tRNA Guanine N7-Methyltransferase; (HMR_9520), EC 2.1.1.33
   tRNA-Containing-N7-Methylguanine + S-Adenosyl-L-homocysteine + H+ <-> tRNA-Guanine + S-Adenosyl-L-methionine  (cytosol)
   Genes: WP_000995643.1 or WP_000577432.1

14. alcohol:NAD+ oxidoreductase (OHNADOR)
   2-Hydroxymethylnaphthalene + NAD+ <-> 2-Naphthaldehyde + H+ + NADH  (cytosol)
   Genes: WP_000903201.1 or WP_001158504.1 or WP_000645244.1 or BCE_RS21330 or BCE_RS11265 or WP_000437338.1 or WP_000644612.1 or BCE_RS12980

15. alcohol:NAD+ oxidoreductase (OHOR)
   1-Hydroxymethylnaphthalene + NAD+ <-> 1-Naphthaldehyde + H+ + NADH  (cytosol)
   Genes: WP_000644612.1 or BCE_RS12980 or WP_000437338.1 or WP_001158504.1 or WP_000645244.1 or BCE_RS21330 or BCE_RS11265 or WP_000903201.1

16. [Acetyl-CoA carboxylase] phosphate phosphohydrolase (PPH)
   [Acetyl-CoA carboxylase] phosphate + H2O <-> [Acetyl-CoA carboxylase] + H+ + phosphate  (cytosol)
   Genes: WP_000832382.1 or WP_000531490.1

17. Peroxidase (Multiple Substrates) (PRDX), EC 1.11.1.21, 1.11.1.6, 1.11.1.7
   Hydrogen peroxide + methanol -> formaldehyde + 2 H2O  (cytosol)
   Genes: BCE_RS14745 or WP_000344200.1

18. Secondary_alcohol:NAD+ oxidoreductase (SOHOR)
   Secondary alcohol + NAD+ <-> H+ + Ketone + NADH  (cytosol)
   Genes: WP_000644612.1 or BCE_RS12980 or WP_000437338.1 or WP_001158504.1 or WP_000645244.1 or BCE_RS21330 or BCE_RS11265 or WP_000903201.1

19. CTP:D-Tagatose 6-Phosphate 1-Phosphotransferase (r0610)
   D-tagatofuranose 6-phosphate(2-) + CTP <-> D-tagatofuranose 1,6-bisphosphate(4-) + CDP + H+  (cytosol)
   Genes: BCE_RS00100 or WP_000148224.1 or BCE_RS00105

20. ITP:D-Tagatose 6-Phosphate 1-Phosphotransferase (r0611)
   D-tagatofuranose 6-phosphate(2-) + ITP(3-) <-> D-tagatofuranose 1,6-bisphosphate(4-) + H+ + IDP(3-)  (cytosol)
   Genes: BCE_RS00105 or WP_000148224.1 or BCE_RS00100

Genes: WP_000171362.1, BCE_RS20305, WP_000108790.1, WP_000436704.1, BCE_RS02885, BCE_RS11415, WP_001001562.1, BCE_RS18190, BCE_RS12030, WP_000337584.1, WP_000285223.1, BCE_RS14865, WP_000844652.1, BCE_RS13465, WP_001009748.1, WP_000768719.1, BCE_RS15875, BCE_RS00490, WP_000488396.1, WP_000940077.1, BCE_RS26180, WP_000413260.1, WP_000411263.1, BCE_RS25940, BCE_RS23645, BCE_RS15325, WP_000838160.1, WP_001214226.1, WP_000727491.1, WP_000710073.1, WP_000995643.1, WP_000577432.1, BCE_RS12275, WP_000903201.1, WP_001158504.1, WP_000645244.1, BCE_RS21330, BCE_RS11265, WP_000437338.1, WP_000644612.1, BCE_RS12980, WP_000832382.1, WP_000531490.1, BCE_RS14745, WP_000344200.1, WP_000648394.1, WP_046648867.1, BCE_RS00100, WP_000148224.1, BCE_RS00105